Organism: Mus musculus
Category: Metabolic
Propagated by homology from PW040448

## Summary
A triglyceride (TG, triacylglycerol, TAG, or triacylglyceride) is an ester derived from glycerol and three fatty acids. Triglycerides are the main constituents of body fat in humans and other animals, as well as vegetable fat. They are also present in the blood to enable the bidirectional transference of adipose fat and blood glucose from the liver, and are a major component of human skin oils. (Wikipedia) De novo biosynthesis of triglycerides is also known as the phosphatidic acid pathway, and it is mainly associated with the liver and adipose tissue. All membrane-localized enzymes are coloured dark green in the image. First, dihydroxyacetone phosphate (or glycerone phosphate) from glycolysis is used by the cytosolic enzyme glycerol-3-phosphate dehydrogenase [NAD(+)] to synthesize sn-glycerol 3-phosphate. Second, the mitochondrial outer membrane enzyme glycerol-3-phosphate acyltransferase esterifies an acyl-group to the sn-1 position of sn-glycerol 3-phosphate to form 1-acyl-sn-glycerol 3-phosphate (lysophosphatidic acid or LPA). The next three steps are localized to the endoplasmic reticulum membrane. The enzyme 1-acyl-sn-glycerol-3-phosphate acyltransferase converts LPA into phosphatidic acid (1,2-diacyl-sn-glycerol 3-phosphate) by esterifying an acyl-group to the sn-2 position of the glycerol backbone. Next, magnesium-dependent phosphatidate phosphatase catalyzes the conversion of phosphatidic acid into diacylglycerol. Last, the enzyme diacylglycerol O-acyltransferase synthesizes triacylglycerol from diacylglycerol and a fatty acyl-CoA.

## Reactions among these elements
1. Dihydroxyacetone phosphate + NADH => Glycerol 3-phosphate + NAD; catalyst: Glycerol-3-phosphate dehydrogenase [NAD(+)], cytoplasmic (Gpd1)
2. Anteisopentacosanoyl-CoA + Glycerol 3-phosphate => Coenzyme A + LysoPA(a-25:0/0:0); catalyst: Glycerol-3-phosphate acyltransferase (Gpam)
3. LysoPA(a-25:0/0:0) + Isoheneicosanoyl-CoA => Coenzyme A + PA(a-25:0/i-21:0); catalyst: 1-Acyl-sn-glycerol-3-phosphate acyltransferase (Agpat2)
4. PA(a-25:0/i-21:0) + Water => DG(a-25:0/i-21:0/0:0) + Phosphate; catalyst: Phosphatidate phosphatase (Lpin1)
5. DG(a-25:0/i-21:0/0:0) + Isoeicosanoyl-CoA => TG(a-25:0/i-21:0/i-20:0) + Coenzyme A; catalyst: Diacylglycerol O-acyltransferase

## Proteins
Glycerol-3-phosphate dehydrogenase [NAD(+)], cytoplasmic (Gpd1, P13707)

## Metabolites
Anteisopentacosanoyl-CoA; Coenzyme A; DG(a-25:0/i-21:0/0:0); Dihydroxyacetone phosphate; Glycerol 3-phosphate; Hydrogen Ion; Isoeicosanoyl-CoA; Isoheneicosanoyl-CoA; LysoPA(a-25:0/0:0); NAD; NADH; PA(a-25:0/i-21:0); Phosphate; TG(a-25:0/i-21:0/i-20:0); Water

Pathway: De Novo Triacylglycerol Biosynthesis TG(a-25:0/i-21:0/i-20:0) (PW148930)